Transport, extracellular in Homo sapiens (part 7 of 94)
Subsystem of Male whole body metabolic reconstruction, Harvetta. (Digital-Metabolic-Twin-Centre/gpuGEM), a genome-scale metabolic model of Homo sapiens. It holds 17797 reactions and 281 genes.

- Hydrogen carbonate [cytosol] + Glutathione [cytosol] + Prostaglandin-c2 [extracellular space] ⇌ Hydrogen carbonate [extracellular space] + Glutathione [extracellular space] + Prostaglandin-c2 [cytosol]. Resistance-Nodulation-Cell Division (Rnd) Tcdb:2.A.60.1.2, encoded by SLCO2A1. MetaNetX MNXR106221.
- Prostaglandin-c2 [extracellular space] ⇌ Prostaglandin-c2 [cytosol]. Organic Anion Transporter 5 Utilized Transport, encoded by SLC22A10. MetaNetX MNXR106243.
- Hydrogen carbonate [cytosol] + Glutathione [cytosol] + Prostaglandin D1 [extracellular space] ⇌ Hydrogen carbonate [extracellular space] + Glutathione [extracellular space] + Prostaglandin D1 [cytosol]. Resistance-Nodulation-Cell Division (Rnd) Tcdb:2.A.60.1.2, encoded by SLCO2A1. MetaNetX MNXR106222.
- Prostaglandin D1 [extracellular space] ⇌ Prostaglandin D1 [cytosol]. Organic Anion Transporter 5 Utilized Transport, encoded by SLC22A10. MetaNetX MNXR106244.
- Hydrogen carbonate [cytosol] + Glutathione [cytosol] + Prostaglandin D2 [extracellular space] ⇌ Hydrogen carbonate [extracellular space] + Glutathione [extracellular space] + Prostaglandin D2 [cytosol]. Resistance-Nodulation-Cell Division (Rnd) Tcdb:2.A.60.1.2, encoded by SLCO2A1. MetaNetX MNXR106223.
- Hydrogen carbonate [cytosol] + Glutathione [cytosol] + Prostaglandin D3 [extracellular space] ⇌ Hydrogen carbonate [extracellular space] + Glutathione [extracellular space] + Prostaglandin D3 [cytosol]. Resistance-Nodulation-Cell Division (Rnd) Tcdb:2.A.60.1.2, encoded by SLCO2A1. MetaNetX MNXR106224.
- Prostaglandin D3 [extracellular space] ⇌ Prostaglandin D3 [cytosol]. Organic Anion Transporter 5 Utilized Transport, encoded by SLC22A10. MetaNetX MNXR106246.
- Hydrogen carbonate [cytosol] + Glutathione [cytosol] + Prostaglandin E1 [extracellular space] ⇌ Hydrogen carbonate [extracellular space] + Prostaglandin E1 [cytosol] + Glutathione [extracellular space]. Resistance-Nodulation-Cell Division (Rnd) Tcdb:2.A.60.1.2, encoded by SLCO2A1. MetaNetX MNXR106225.
- Hydrogen carbonate [cytosol] + Glutathione [cytosol] + Prostaglandin E3 [extracellular space] ⇌ Hydrogen carbonate [extracellular space] + Glutathione [extracellular space] + Prostaglandin E3 [cytosol]. Resistance-Nodulation-Cell Division (Rnd) Tcdb:2.A.60.1.2, encoded by SLCO2A1. MetaNetX MNXR106226.
- Prostaglandin E3 [extracellular space] ⇌ Prostaglandin E3 [cytosol]. Organic Anion Transporter 5 Utilized Transport, encoded by SLC22A10. MetaNetX MNXR106248.
- Prostaglandin E3 [bpC] ⇌ Prostaglandin E3 [cytosol]. Organic Anion Transporter 5 Utilized Transport (Colon), encoded by SLC22A10.
- L-Lactic acid [extracellular space] + Prostaglandin E3 [cytosol] ⇌ L-Lactic acid [cytosol] + Prostaglandin E3 [extracellular space]. "Transport of Prostaglandin E3, Lactate Antiport", no gene assigned.
- L-Lactic acid [cytosol] + Pyruvic acid [extracellular space] ⇌ Pyruvic acid [cytosol] + L-Lactic acid [extracellular space]. Major Facilitator (Mfs) Tcdb:2.A.1.13.1, encoded by SLC16A1. MetaNetX MNXR105999.
- L-Lactic acid [cytosol] + Propionic acid [extracellular space] ⇌ Propionic acid [cytosol] + L-Lactic acid [extracellular space]. Major Facilitator (Mfs) Tcdb:2.A.1.13.1, encoded by SLC16A1. MetaNetX MNXR106023.
- All-trans-retinoic acid [cytosol] + L-Lactic acid [extracellular space] ⇌ All-trans-retinoic acid [extracellular space] + L-Lactic acid [cytosol]. Major Facilitator (Mfs) Tcdb:2.A.1.13.1, encoded by SLC16A1. MetaNetX MNXR106030.
- Sodium [extracellular space] + L-Lactic acid [extracellular space] ⇌ Sodium [cytosol] + L-Lactic acid [cytosol]. Lactate Transport by Smct1, encoded by SLC5A8. MetaNetX MNXR101279.
- Sodium [luC] + L-Lactic acid [luC] ⇌ Sodium [cytosol] + L-Lactic acid [cytosol]. Lactate Transport by Smct1 (Colon), encoded by SLC5A8.
- L-Lactic acid [bpC] + 6-Keto-prostaglandin F1a [cytosol] ⇌ L-Lactic acid [cytosol] + 6-Keto-prostaglandin F1a [bpC]. Transport of 6-Oxo-Prostaglandin F1Alpha, Lactate Antiport (Colon), no gene assigned.
- Formic acid [extracellular space] + All-trans-retinoic acid [cytosol] ⇌ Formic acid [cytosol] + All-trans-retinoic acid [extracellular space]. Major Facilitator (Mfs) Tcdb:2.A.1.13.1, encoded by SLC16A1. MetaNetX MNXR106021.
- 2 Chloride ion [extracellular space] + Formic acid [cytosol] → 2 Chloride ion [cytosol] + Formic acid [extracellular space]. HMR_8670, encoded by SLC26A6.
- Propionic acid [cytosol] + Formic acid [luC] ⇌ Formic acid [cytosol] + Propionic acid [luC]. Major Facilitator (Mfs) Tcdb:2.A.1.13.1 (Colon), encoded by SLC16A1.
- 2 Formic acid [cytosol] + Chloride ion [bpC] → Chloride ion [cytosol] + 2 Formic acid [bpC]. Chloride Transport via Formate Antiport, encoded by SLC26A4.
- All-trans-retinoic acid [cytosol] + Propionic acid [extracellular space] ⇌ Propionic acid [cytosol] + All-trans-retinoic acid [extracellular space]. Major Facilitator (Mfs) Tcdb:2.A.1.13.1, encoded by SLC16A1. MetaNetX MNXR106025.
- Propionic acid [cytosol] + Pyruvic acid [extracellular space] ⇌ Pyruvic acid [cytosol] + Propionic acid [extracellular space]. Major Facilitator (Mfs) Tcdb:2.A.1.13.1, encoded by SLC16A1. MetaNetX MNXR105998.
- Sodium [extracellular space] + Propionic acid [extracellular space] ⇌ Sodium [cytosol] + Propionic acid [cytosol]. Propionate Transport by Smct1, encoded by SLC5A8.
- Sodium [extracellular space] + Pyruvic acid [extracellular space] ⇌ Pyruvic acid [cytosol] + Sodium [cytosol]. Pyruvate Transport by Smct1, encoded by SLC5A8.
- Sodium [luC] + Pyruvic acid [luC] ⇌ Pyruvic acid [cytosol] + Sodium [cytosol]. Pyruvate Transport by Smct1 (Colon), encoded by SLC5A8.
- Sodium [bpC] + Pyruvic acid [bpC] ⇌ Pyruvic acid [cytosol] + Sodium [cytosol]. Pyruvate Peroxisomal Transport via Proton Symport, encoded by SLC5A8.
- Hydrogen carbonate [cytosol] + Glutathione [cytosol] + Prostaglandin F1a [extracellular space] ⇌ Hydrogen carbonate [extracellular space] + Glutathione [extracellular space] + Prostaglandin F1a [cytosol]. Resistance-Nodulation-Cell Division (Rnd) Tcdb:2.A.60.1.2, encoded by SLCO2A1. MetaNetX MNXR106227.
- Prostaglandin F1a [extracellular space] ⇌ Prostaglandin F1a [cytosol]. Organic Anion Transporter 5 Utilized Transport, encoded by SLC22A10. MetaNetX MNXR106249.
- Hydrogen carbonate [cytosol] + Glutathione [cytosol] + Prostaglandin F2a [extracellular space] ⇌ Hydrogen carbonate [extracellular space] + Prostaglandin F2a [cytosol] + Glutathione [extracellular space]. Resistance-Nodulation-Cell Division (Rnd) Tcdb:2.A.60.1.2, encoded by SLCO2A1. MetaNetX MNXR106228.
- Hydrogen carbonate [cytosol] + Glutathione [cytosol] + Prostaglandin F2b [extracellular space] ⇌ Hydrogen carbonate [extracellular space] + Glutathione [extracellular space] + Prostaglandin F2b [cytosol]. Resistance-Nodulation-Cell Division (Rnd) Tcdb:2.A.60.1.2, encoded by SLCO2A1. MetaNetX MNXR106229.
- Prostaglandin F2b [extracellular space] ⇌ Prostaglandin F2b [cytosol]. Organic Anion Transporter 5 Utilized Transport, encoded by SLC22A10. MetaNetX MNXR106250.
- Hydrogen carbonate [cytosol] + Glutathione [cytosol] + Prostaglandin G2 [extracellular space] ⇌ Hydrogen carbonate [extracellular space] + Glutathione [extracellular space] + Prostaglandin G2 [cytosol]. Resistance-Nodulation-Cell Division (Rnd) Tcdb:2.A.60.1.2, encoded by SLCO2A1. MetaNetX MNXR106230.
- Prostaglandin G2 [extracellular space] ⇌ Prostaglandin G2 [cytosol]. Organic Anion Transporter 5 Utilized Transport, encoded by SLC22A10. MetaNetX MNXR106251.
- Hydrogen carbonate [cytosol] + Glutathione [cytosol] + Prostaglandin H2 [extracellular space] ⇌ Hydrogen carbonate [extracellular space] + Glutathione [extracellular space] + Prostaglandin H2 [cytosol]. Resistance-Nodulation-Cell Division (Rnd) Tcdb:2.A.60.1.2, encoded by SLCO2A1. MetaNetX MNXR106231.
- Hydrogen carbonate [cytosol] + Glutathione [cytosol] + Prostaglandin I2 [extracellular space] ⇌ Hydrogen carbonate [extracellular space] + Glutathione [extracellular space] + Prostaglandin I2 [cytosol]. Resistance-Nodulation-Cell Division (Rnd) Tcdb:2.A.60.1.2, encoded by SLCO2A1. MetaNetX MNXR106232.
- Hydrogen carbonate [cytosol] + Glutathione [cytosol] + Lithocholic acid [extracellular space] ⇌ Hydrogen carbonate [extracellular space] + Glutathione [extracellular space] + Lithocholic acid [cytosol]. Resistance-Nodulation-Cell Division (Rnd) Tcdb:2.A.60.1.14, encoded by SLCO1A2. MetaNetX MNXR106040.
- H2O [cytosol] + ATP [cytosol] + Lithocholic acid [cytosol] → Hydrogen Ion [cytosol] + ADP [cytosol] + Phosphate [cytosol] + Lithocholic acid [extracellular space]. "Transport of Lithocholate, Active Transport", encoded by ABCB11 or ABCC3 or ABCC11.
- Sodium [cytosol] + Lithocholic acid [cytosol] ⇌ Sodium [extracellular space] + Lithocholic acid [extracellular space]. "Transport of Lithocholate, Sodium Symport", encoded by SLC10A1.
- Sodium [cytosol] + Lithocholic acid [cytosol] ⇌ Sodium [luC] + Lithocholic acid [luC]. Transport of Lithocholate, Sodium SymportTransport of Lithocholate, IntracellularTransport of Lithocholate, Intracellular (Colon), encoded by SLC10A1.
- Sodium [cytosol] + Lithocholic acid [cytosol] ⇌ Sodium [bpC] + Lithocholic acid [bpC]. Transport of Lithocholate, Sodium SymportTransport of Lithocholate, IntracellularTransport of Lithocholate, Intracellular (Colon), encoded by SLC10A1.
- Hydrogen carbonate [extracellular space] + Sodium [extracellular space] ⇌ Hydrogen carbonate [cytosol] + Sodium [cytosol]. Bicarbonate Transport (Na/Hco3 Symport), encoded by SLC4A7. MetaNetX MNXR100485.
- 2 Hydrogen carbonate [cytosol] + Sulfate [extracellular space] → 2 Hydrogen carbonate [extracellular space] + Sulfate [cytosol]. Sulfate Transport via Bicarbonate Antiport, encoded by SLC26A7 or SLC26A9 or SLC26A2 or SLC26A7 or SLC26A8 or SLC26A11 or SLC26A1 or SLC26A8 or SLC26A1 or SLC26A1 or SLC26A9 or SLC26A3. MetaNetX MNXR104463.
- 3 Hydrogen carbonate [extracellular space] + Sodium [extracellular space] ⇌ 3 Hydrogen carbonate [cytosol] + Sodium [cytosol]. Symport of Bicarbonate and Sodium, encoded by SLC4A5 or SLC4A4 or SLC4A5 or SLC4A5 or SLC4A5. MetaNetX MNXR94894.
- Hydrogen carbonate [cytosol] + Glutathione [cytosol] + Ursodeoxycholic acid [extracellular space] → Hydrogen carbonate [extracellular space] + Glutathione [extracellular space] + Ursodeoxycholic acid [cytosol]. Resistance-Nodulation-Cell Division (Rnd) Tcdb:2.A.60.1.14, encoded by SLCO1A2. MetaNetX MNXR106043.
- H2O [cytosol] + ATP [cytosol] + Ursodeoxycholic acid [cytosol] → Hydrogen Ion [cytosol] + ADP [cytosol] + Phosphate [cytosol] + Ursodeoxycholic acid [extracellular space]. "Transport of Bile Acid, Ursodeoxycholate, Active Transport", encoded by ABCC3 or ABCB11 or ABCC3 or ABCC3 or ABCC2 or ABCC4.
- Hydrogen carbonate [cytosol] + Ursodeoxycholic acid [extracellular space] ⇌ Hydrogen carbonate [extracellular space] + Ursodeoxycholic acid [cytosol]. Ursodeoxycholic acid transport via bicarbonate countertransport, encoded by SLCO1B3 or SLCO1B1 or SLC51B or SLC51A.
- Hydrogen carbonate [cytosol] + Ursodeoxycholic acid [bpC] ⇌ Ursodeoxycholic acid [cytosol] + Hydrogen carbonate [bpC]. UDCHOLtUDCHOLt2 (Colon), encoded by SLCO1B3 or SLCO1B1 or SLC51B or SLC51A.
- H2O [cytosol] + ATP [cytosol] + Ursodeoxycholic acid [cytosol] → Hydrogen Ion [cytosol] + ADP [cytosol] + Phosphate [cytosol] + Ursodeoxycholic acid [bpC]. Transport of Bile Acid, Ursodeoxycholate, Active Transport (Colon), encoded by ABCC3 or ABCB11 or ABCC3 or ABCC3 or ABCC2 or ABCC4.
- Hydrogen carbonate [cytosol] + Estrone sulfate [bpC] ⇌ Estrone sulfate [cytosol] + Hydrogen carbonate [bpC]. Transport of Estrone 3-Sulfate  via Bicarbonate AntiportTransport of Estrone-3-Sulfate  via Sodium Symport (Colon), encoded by SLCO2B1 or SLCO1B1 or SLCO1C1 or SLCO1A2 or SLCO3A1 or SLCO4A1 or SLCO1B3.
- Estrone sulfate [luC] ⇌ Estrone sulfate [cytosol]. Organic Anion Transporter 5 Utilized Transport (Colon), encoded by SLC22A10.
- Estrone sulfate [bpC] ⇌ Estrone sulfate [cytosol]. Organic Anion Transporter 5 Utilized Transport (Colon), encoded by SLC22A10.
- Hydrogen carbonate [cytosol] + "12-Dehydrocholic acid; 12-Oxodeoxycholic acid; 12oxo-3alpha,7alpha-Dihydroxy-5beta-cholan-24-oic acid" [bpC] ⇌ "12-Dehydrocholic acid; 12-Oxodeoxycholic acid; 12oxo-3alpha,7alpha-Dihydroxy-5beta-cholan-24-oic acid" [cytosol] + Hydrogen carbonate [bpC]. 12DHCHOLt12DHCHOLt2 (Colon), encoded by SLCO1B3 or SLCO1B1 or SLC51B or SLC51A.
- H2O [cytosol] + ATP [cytosol] + "12-Dehydrocholic acid; 12-Oxodeoxycholic acid; 12oxo-3alpha,7alpha-Dihydroxy-5beta-cholan-24-oic acid" [cytosol] → Hydrogen Ion [cytosol] + ADP [cytosol] + Phosphate [cytosol] + "12-Dehydrocholic acid; 12-Oxodeoxycholic acid; 12oxo-3alpha,7alpha-Dihydroxy-5beta-cholan-24-oic acid" [extracellular space]. 12-Dehydrocholic acid ABC bile acid transporter, encoded by ABCC3 or ABCB11 or ABCC3 or ABCC3 or ABCC2 or ABCC4.
- Hydrogen carbonate [cytosol] + "12-Dehydrocholic acid; 12-Oxodeoxycholic acid; 12oxo-3alpha,7alpha-Dihydroxy-5beta-cholan-24-oic acid" [extracellular space] ⇌ Hydrogen carbonate [extracellular space] + "12-Dehydrocholic acid; 12-Oxodeoxycholic acid; 12oxo-3alpha,7alpha-Dihydroxy-5beta-cholan-24-oic acid" [cytosol]. 12-Dehydrocholic acid transport via bicarbonate countertransport, encoded by SLCO1B3 or SLCO1B1 or SLC51B or SLC51A.
- Hydrogen carbonate [cytosol] + "12-Dehydrocholic acid; 12-Oxodeoxycholic acid; 12oxo-3alpha,7alpha-Dihydroxy-5beta-cholan-24-oic acid" [luC] ⇌ "12-Dehydrocholic acid; 12-Oxodeoxycholic acid; 12oxo-3alpha,7alpha-Dihydroxy-5beta-cholan-24-oic acid" [cytosol] + Hydrogen carbonate [luC]. 12DHCHOLt12DHCHOLt2 (Colon), encoded by SLCO1B3 or SLCO1B1 or SLC51B or SLC51A.
- H2O [cytosol] + ATP [cytosol] + "12-Dehydrocholic acid; 12-Oxodeoxycholic acid; 12oxo-3alpha,7alpha-Dihydroxy-5beta-cholan-24-oic acid" [cytosol] → Hydrogen Ion [cytosol] + ADP [cytosol] + Phosphate [cytosol] + "12-Dehydrocholic acid; 12-Oxodeoxycholic acid; 12oxo-3alpha,7alpha-Dihydroxy-5beta-cholan-24-oic acid" [bpC]. 12DHCHOLabc (Colon), encoded by ABCC3 or ABCB11 or ABCC3 or ABCC3 or ABCC2 or ABCC4.
- Hydrogen carbonate [cytosol] + Prostaglandin E1 [luC] ⇌ Prostaglandin E1 [cytosol] + Hydrogen carbonate [luC]. Prostaglandin Transport via Bicarbonate AntiportProstaglandine E1 Transport (ATP-Dependent) (Colon), encoded by SLCO2A1.
- 3 Hydrogen carbonate [luC] + Sodium [luC] ⇌ 3 Hydrogen carbonate [cytosol] + Sodium [cytosol]. Symport of Bicarbonate and Sodium (Colon), encoded by SLC4A5 or SLC4A4 or SLC4A5 or SLC4A5 or SLC4A5.
- Hydrogen carbonate [extracellular space] + Deoxycholic acid [cytosol] ⇌ Hydrogen carbonate [cytosol] + Deoxycholic acid [extracellular space]. "Transport of Deoxycholate, Antiport with Bicarbonate", no gene assigned.
- Hydrogen carbonate [extracellular space] + Taurodeoxycholic acid [cytosol] ⇌ Hydrogen carbonate [cytosol] + Taurodeoxycholic acid [extracellular space]. "Transport of Taurodeoxycholate, Antiport with Bicarbonate", no gene assigned.
- Hydrogen carbonate [extracellular space] + "Cholestane-3,7,12,24,25-pentol" [cytosol] ⇌ Hydrogen carbonate [cytosol] + "Cholestane-3,7,12,24,25-pentol" [extracellular space]. "Transport of 5Beta-Cholestane-3Alpha, 7Alpha, 12Alpha, 24S, 25-Pentol, Atiport with Bicarbonate", no gene assigned.
- Hydrogen carbonate [cytosol] + Coproporphyrin III [extracellular space] → Hydrogen carbonate [extracellular space] + Coproporphyrin III [cytosol]. Transport by OATP1B Carriers into Extracellular Space, encoded by SLCO1B1 or SLCO1B3 or SLCO2B1.
- H2O [cytosol] + ATP [cytosol] + Coproporphyrin III [cytosol] → Hydrogen Ion [cytosol] + ADP [cytosol] + Phosphate [cytosol] + Coproporphyrin III [extracellular space]. Transport by Atb Binding Cassette Transporter ABCc2 into Extracellular Space, encoded by SLCO1B1 or SLCO1B3 or SLCO2B1.
- Hydrogen carbonate [cytosol] + 3-Dehydrochenodeoxychollyc acid; 7oxo-3alpha-hydroxy-5beta-cholan-24-oic acid [extracellular space] ⇌ Hydrogen carbonate [extracellular space] + 3-Dehydrochenodeoxychollyc acid; 7oxo-3alpha-hydroxy-5beta-cholan-24-oic acid [cytosol]. 3-Dehydrochenodeoxycholic acid transport via bicarbonate countertransport, encoded by SLCO1B3 or SLCO1B1 or SLC51B or SLC51A.
- H2O [cytosol] + ATP [cytosol] + 3-Dehydrochenodeoxychollyc acid; 7oxo-3alpha-hydroxy-5beta-cholan-24-oic acid [cytosol] → Hydrogen Ion [cytosol] + ADP [cytosol] + Phosphate [cytosol] + 3-Dehydrochenodeoxychollyc acid; 7oxo-3alpha-hydroxy-5beta-cholan-24-oic acid [extracellular space]. 3-Dehydrochenodeoxycholic acid ABC bile acid transporter, encoded by ABCC3 or ABCB11 or ABCC3 or ABCC3 or ABCC2 or ABCC4.
- H2O [cytosol] + ATP [cytosol] + 3-Dehydrochenodeoxychollyc acid; 7oxo-3alpha-hydroxy-5beta-cholan-24-oic acid [cytosol] → Hydrogen Ion [cytosol] + ADP [cytosol] + Phosphate [cytosol] + 3-Dehydrochenodeoxychollyc acid; 7oxo-3alpha-hydroxy-5beta-cholan-24-oic acid [bpC]. 3DHCDCHOLabc (Colon), encoded by ABCC3 or ABCB11 or ABCC3 or ABCC3 or ABCC2 or ABCC4.
- Hydrogen carbonate [cytosol] + 3-Dehydrochenodeoxychollyc acid; 7oxo-3alpha-hydroxy-5beta-cholan-24-oic acid [bpC] ⇌ 3-Dehydrochenodeoxychollyc acid; 7oxo-3alpha-hydroxy-5beta-cholan-24-oic acid [cytosol] + Hydrogen carbonate [bpC]. 3DHCDCHOLt3DHCDCHOLt2 (Colon), encoded by SLCO1B3 or SLCO1B1 or SLC51B or SLC51A.
- Hydrogen carbonate [cytosol] + 7-Dehydrochenodeoxycholic acid; 7oxo-3alpha-hydroxy-5beta-cholan-24-oic acid [bpC] ⇌ 7-Dehydrochenodeoxycholic acid; 7oxo-3alpha-hydroxy-5beta-cholan-24-oic acid [cytosol] + Hydrogen carbonate [bpC]. 7DHCDCHOLt7DHCDCHOLt2 (Colon), encoded by SLCO1B3 or SLCO1B1 or SLC51B or SLC51A.
- H2O [cytosol] + ATP [cytosol] + 7-Dehydrochenodeoxycholic acid; 7oxo-3alpha-hydroxy-5beta-cholan-24-oic acid [cytosol] → Hydrogen Ion [cytosol] + ADP [cytosol] + Phosphate [cytosol] + 7-Dehydrochenodeoxycholic acid; 7oxo-3alpha-hydroxy-5beta-cholan-24-oic acid [extracellular space]. 7-Dehydrochenodeoxycholic acid ABC bile acid transporter, encoded by ABCC3 or ABCB11 or ABCC3 or ABCC3 or ABCC2 or ABCC4.
- Hydrogen carbonate [cytosol] + 7-Dehydrochenodeoxycholic acid; 7oxo-3alpha-hydroxy-5beta-cholan-24-oic acid [extracellular space] ⇌ Hydrogen carbonate [extracellular space] + 7-Dehydrochenodeoxycholic acid; 7oxo-3alpha-hydroxy-5beta-cholan-24-oic acid [cytosol]. 7-Dehydrochenodeoxycholic acid transport via bicarbonate countertransport, encoded by SLCO1B3 or SLCO1B1 or SLC51B or SLC51A.
- Hydrogen carbonate [cytosol] + 7-Dehydrochenodeoxycholic acid; 7oxo-3alpha-hydroxy-5beta-cholan-24-oic acid [luC] ⇌ 7-Dehydrochenodeoxycholic acid; 7oxo-3alpha-hydroxy-5beta-cholan-24-oic acid [cytosol] + Hydrogen carbonate [luC]. 7DHCDCHOLt7DHCDCHOLt2 (Colon), encoded by SLCO1B3 or SLCO1B1 or SLC51B or SLC51A.
- H2O [cytosol] + ATP [cytosol] + 7-Dehydrochenodeoxycholic acid; 7oxo-3alpha-hydroxy-5beta-cholan-24-oic acid [cytosol] → Hydrogen Ion [cytosol] + ADP [cytosol] + Phosphate [cytosol] + 7-Dehydrochenodeoxycholic acid; 7oxo-3alpha-hydroxy-5beta-cholan-24-oic acid [bpC]. 7DHCDCHOLabc (Colon), encoded by ABCC3 or ABCB11 or ABCC3 or ABCC3 or ABCC2 or ABCC4.
- Hydrogen carbonate [cytosol] + "7-Dehydrocholic acid; 7-Oxodeoxycholic acid; 7oxo-3alpha,12alpha-Dihydroxy-5beta-cholan-24-oic acid" [luC] ⇌ "7-Dehydrocholic acid; 7-Oxodeoxycholic acid; 7oxo-3alpha,12alpha-Dihydroxy-5beta-cholan-24-oic acid" [cytosol] + Hydrogen carbonate [luC]. 7DHCHOLt7DHCHOLt2 (Colon), encoded by SLCO1B3 or SLCO1B1 or SLC51B or SLC51A.
- H2O [cytosol] + ATP [cytosol] + "7-Dehydrocholic acid; 7-Oxodeoxycholic acid; 7oxo-3alpha,12alpha-Dihydroxy-5beta-cholan-24-oic acid" [cytosol] → Hydrogen Ion [cytosol] + ADP [cytosol] + Phosphate [cytosol] + "7-Dehydrocholic acid; 7-Oxodeoxycholic acid; 7oxo-3alpha,12alpha-Dihydroxy-5beta-cholan-24-oic acid" [extracellular space]. 7-Dehydrocholic acid ABC bile acid transporter, encoded by ABCC3 or ABCB11 or ABCC3 or ABCC3 or ABCC2 or ABCC4.
- Hydrogen carbonate [cytosol] + "7-Dehydrocholic acid; 7-Oxodeoxycholic acid; 7oxo-3alpha,12alpha-Dihydroxy-5beta-cholan-24-oic acid" [extracellular space] ⇌ Hydrogen carbonate [extracellular space] + "7-Dehydrocholic acid; 7-Oxodeoxycholic acid; 7oxo-3alpha,12alpha-Dihydroxy-5beta-cholan-24-oic acid" [cytosol]. 7-Dehydrocholic acid transport via bicarbonate countertransport, encoded by SLCO1B3 or SLCO1B1 or SLC51B or SLC51A.
- Hydrogen carbonate [cytosol] + "7-Dehydrocholic acid; 7-Oxodeoxycholic acid; 7oxo-3alpha,12alpha-Dihydroxy-5beta-cholan-24-oic acid" [bpC] ⇌ "7-Dehydrocholic acid; 7-Oxodeoxycholic acid; 7oxo-3alpha,12alpha-Dihydroxy-5beta-cholan-24-oic acid" [cytosol] + Hydrogen carbonate [bpC]. 7DHCHOLt7DHCHOLt2 (Colon), encoded by SLCO1B3 or SLCO1B1 or SLC51B or SLC51A.
- H2O [cytosol] + ATP [cytosol] + "7-Dehydrocholic acid; 7-Oxodeoxycholic acid; 7oxo-3alpha,12alpha-Dihydroxy-5beta-cholan-24-oic acid" [cytosol] → Hydrogen Ion [cytosol] + ADP [cytosol] + Phosphate [cytosol] + "7-Dehydrocholic acid; 7-Oxodeoxycholic acid; 7oxo-3alpha,12alpha-Dihydroxy-5beta-cholan-24-oic acid" [bpC]. 7DHCHOLabc (Colon), encoded by ABCC3 or ABCB11 or ABCC3 or ABCC3 or ABCC2 or ABCC4.
- Taurodeoxycholic acid [cytosol] + Hydrogen carbonate [bpC] ⇌ Hydrogen carbonate [cytosol] + Taurodeoxycholic acid [bpC]. Transport of Taurodeoxycholate, Antiport with Bicarbonate (Colon), no gene assigned.
- 2 Hydrogen carbonate [cytosol] + Chloride ion [extracellular space] → 2 Hydrogen carbonate [extracellular space] + Chloride ion [cytosol]. HMR_6534 (EC 2.1.1.20), encoded by SLC26A8 or SLC26A7 or SLC26A2 or SLC26A9.
- Hydrogen carbonate [cytosol] + "3-Dehydrocholic acid; 3oxo-7alpha,12alpha-Dihydroxy-5beta-cholan-24-oic acid" [extracellular space] ⇌ Hydrogen carbonate [extracellular space] + "3-Dehydrocholic acid; 3oxo-7alpha,12alpha-Dihydroxy-5beta-cholan-24-oic acid" [cytosol]. 3-Dehydrocholic acid transport via bicarbonate countertransport, encoded by SLCO1B3 or SLCO1B1 or SLC51B or SLC51A.
- H2O [cytosol] + ATP [cytosol] + "3-Dehydrocholic acid; 3oxo-7alpha,12alpha-Dihydroxy-5beta-cholan-24-oic acid" [cytosol] → Hydrogen Ion [cytosol] + ADP [cytosol] + Phosphate [cytosol] + "3-Dehydrocholic acid; 3oxo-7alpha,12alpha-Dihydroxy-5beta-cholan-24-oic acid" [extracellular space]. 3-Dehydrocholic acid ABC bile acid transporter, encoded by ABCC3 or ABCB11 or ABCC3 or ABCC3 or ABCC2 or ABCC4.
- H2O [cytosol] + ATP [cytosol] + "3-Dehydrocholic acid; 3oxo-7alpha,12alpha-Dihydroxy-5beta-cholan-24-oic acid" [cytosol] → Hydrogen Ion [cytosol] + ADP [cytosol] + Phosphate [cytosol] + "3-Dehydrocholic acid; 3oxo-7alpha,12alpha-Dihydroxy-5beta-cholan-24-oic acid" [bpC]. 3DHCHOLabc (Colon), encoded by ABCC3 or ABCB11 or ABCC3 or ABCC3 or ABCC2 or ABCC4.
- Hydrogen carbonate [cytosol] + "3-Dehydrocholic acid; 3oxo-7alpha,12alpha-Dihydroxy-5beta-cholan-24-oic acid" [bpC] ⇌ "3-Dehydrocholic acid; 3oxo-7alpha,12alpha-Dihydroxy-5beta-cholan-24-oic acid" [cytosol] + Hydrogen carbonate [bpC]. 3DHCHOLt3DHCHOLt2 (Colon), encoded by SLCO1B3 or SLCO1B1 or SLC51B or SLC51A.
- Hydrogen carbonate [cytosol] + Coprostanol [bpC] ⇌ Coprostanol [cytosol] + Hydrogen carbonate [bpC]. COPROSTtCOPROSTt2 (Colon), encoded by SLCO1B3 or SLCO1B1 or SLC51B or SLC51A.
- H2O [cytosol] + ATP [cytosol] + Coprostanol [cytosol] → Hydrogen Ion [cytosol] + ADP [cytosol] + Phosphate [cytosol] + Coprostanol [extracellular space]. Coprostanol ABC bile acid transporter, encoded by ABCC3 or ABCB11 or ABCC3 or ABCC3 or ABCC2 or ABCC4.
- Hydrogen carbonate [cytosol] + Coprostanol [extracellular space] ⇌ Hydrogen carbonate [extracellular space] + Coprostanol [cytosol]. Coprostanol transport via bicarbonate countertransport, encoded by SLCO1B3 or SLCO1B1 or SLC51B or SLC51A.
- Hydrogen carbonate [cytosol] + Coprostanol [luC] ⇌ Coprostanol [cytosol] + Hydrogen carbonate [luC]. COPROSTtCOPROSTt2 (Colon), encoded by SLCO1B3 or SLCO1B1 or SLC51B or SLC51A.
- H2O [cytosol] + ATP [cytosol] + Coprostanol [cytosol] → Hydrogen Ion [cytosol] + ADP [cytosol] + Phosphate [cytosol] + Coprostanol [bpC]. COPROSTabc (Colon), encoded by ABCC3 or ABCB11 or ABCC3 or ABCC3 or ABCC2 or ABCC4.
- Deoxycholic acid [cytosol] + Hydrogen carbonate [luC] ⇌ Hydrogen carbonate [cytosol] + Deoxycholic acid [luC]. Transport of Deoxycholate, Antiport with Bicarbonate (Colon), no gene assigned.
- Hydrogen carbonate [cytosol] + 3-dehydro-Deoxycholate [extracellular space] ⇌ Hydrogen carbonate [extracellular space] + 3-dehydro-Deoxycholate [cytosol]. 3-dehydro-deoxycholic acid transport via bicarbonate countertransport, encoded by SLCO1B3 or SLCO1B1 or SLC51B or SLC51A.
- H2O [cytosol] + ATP [cytosol] + 3-dehydro-Deoxycholate [cytosol] → Hydrogen Ion [cytosol] + ADP [cytosol] + Phosphate [cytosol] + 3-dehydro-Deoxycholate [extracellular space]. 3-dehydro-deoxycholic acid ABC bile acid transporter, encoded by ABCC3 or ABCB11 or ABCC3 or ABCC3 or ABCC2.
- H2O [cytosol] + ATP [cytosol] + 3-dehydro-Deoxycholate [cytosol] → Hydrogen Ion [cytosol] + ADP [cytosol] + Phosphate [cytosol] + 3-dehydro-Deoxycholate [bpC]. 3DHDCAabc (Colon), encoded by ABCC3 or ABCB11 or ABCC3 or ABCC3 or ABCC2.
- Hydrogen carbonate [cytosol] + 3-dehydro-Deoxycholate [bpC] ⇌ 3-dehydro-Deoxycholate [cytosol] + Hydrogen carbonate [bpC]. 3DHDCAt3DHDCAt2 (Colon), encoded by SLCO1B3 or SLCO1B1 or SLC51B or SLC51A.
- Hydrogen carbonate [cytosol] + Dehydroepiandrosterone sulfate [bpC] ⇌ Dehydroepiandrosterone sulfate [cytosol] + Hydrogen carbonate [bpC]. Dehydroepiandrosterone Sulfate Transport via Bicarbonate AntiportDheas Intracellular Transport (Colon), encoded by SLCO2B1 or SLCO1A2 or SLCO1B3 or SLCO1B1.
- Dehydroepiandrosterone sulfate [endoplasmic reticulum] ⇌ Dehydroepiandrosterone sulfate [cytosol]. Dheas Intracellular Transport, no gene assigned. MetaNetX MNXR97397.
- Dehydroepiandrosterone sulfate [extracellular space] ⇌ Dehydroepiandrosterone sulfate [cytosol]. Organic Anion Transporter 5 Utilized Transport, encoded by SLC22A10. MetaNetX MNXR97397.
- Dehydroepiandrosterone sulfate [luC] ⇌ Dehydroepiandrosterone sulfate [cytosol]. Organic Anion Transporter 5 Utilized Transport (Colon), encoded by SLC22A10.
- Hydrogen carbonate [cytosol] + Hyocholic acid [bpC] ⇌ Hyocholic acid [cytosol] + Hydrogen carbonate [bpC]. HYOCHOLtHYOCHOLt2HYOCHOLtr (Colon), encoded by SLCO1B3 or SLCO1B1 or SLC51B or SLC51A.
- Hydrogen carbonate [cytosol] + "Isochenodeoxycholic acid; 3beta,7alpha-Dihydroxy-5beta-cholanic acid" [bpC] ⇌ "Isochenodeoxycholic acid; 3beta,7alpha-Dihydroxy-5beta-cholanic acid" [cytosol] + Hydrogen carbonate [bpC]. ICDCHOLtICDCHOLt2 (Colon), encoded by SLCO1B3 or SLCO1B1 or SLC51B or SLC51A.
- Hydrogen carbonate [cytosol] + "Isochenodeoxycholic acid; 3beta,7alpha,12alpha-Trihydroxy-5beta-cholanic acid" [bpC] ⇌ "Isochenodeoxycholic acid; 3beta,7alpha,12alpha-Trihydroxy-5beta-cholanic acid" [cytosol] + Hydrogen carbonate [bpC]. ISOCHOLtISOCHOLt2 (Colon), encoded by SLCO1B3 or SLCO1B1 or SLC51B or SLC51A.
- Hydrogen carbonate [cytosol] + Taurocholic acid [bpC] ⇌ Taurocholic acid [cytosol] + Hydrogen carbonate [bpC]. Taurocholate Transport via Bicarbonate AntiportTaurocholate Transport via Sodium SymportBile Acid Intracellular TransportBile Acid Intracellular TransportABC Bile Acid Transporter (Colon), encoded by SLCO4A1 or SLCO1A2 or SLCO1B3 or SLCO1B1.
- Hydrogen carbonate [cytosol] + "Ursocholic acid; 3alpha,7beta,12alpha-Trihydroxy-5beta-cholan-24-oic acid; 3alpha,7beta,12alpha-Trihydroxy-5beta-cholanic acid; 7beta-Hydroxyisocholic acid; 7-Epicholic acid" [bpC] ⇌ "Ursocholic acid; 3alpha,7beta,12alpha-Trihydroxy-5beta-cholan-24-oic acid; 3alpha,7beta,12alpha-Trihydroxy-5beta-cholanic acid; 7beta-Hydroxyisocholic acid; 7-Epicholic acid" [cytosol] + Hydrogen carbonate [bpC]. UCHOLtUCHOLt2 (Colon), encoded by SLCO1B3 or SLCO1B1 or SLC51B or SLC51A.
- Hydrogen carbonate [cytosol] + Glutathione [cytosol] + Prostaglandin H2 [bpC] ⇌ Prostaglandin H2 [cytosol] + Hydrogen carbonate [bpC] + Glutathione [bpC]. Resistance-Nodulation-Cell Division (Rnd) Tcdb:2.A.60.1.2 (Colon), encoded by SLCO2A1.
- Hydrogen carbonate [cytosol] + 3-dehydro-Lithocholate [bpC] ⇌ 3-dehydro-Lithocholate [cytosol] + Hydrogen carbonate [bpC]. 3DHLCAt3DHLCAt2 (Colon), encoded by SLCO1B3 or SLCO1B1 or SLC51B or SLC51A.
- H2O [cytosol] + ATP [cytosol] + 3-dehydro-Lithocholate [cytosol] → Hydrogen Ion [cytosol] + ADP [cytosol] + Phosphate [cytosol] + 3-dehydro-Lithocholate [extracellular space]. 3-dehydro-lithocholic acid ABC bile acid transporter, encoded by ABCC3 or ABCB11 or ABCC3 or ABCC3 or ABCC2.
- Hydrogen carbonate [cytosol] + 3-dehydro-Lithocholate [extracellular space] ⇌ Hydrogen carbonate [extracellular space] + 3-dehydro-Lithocholate [cytosol]. 3-dehydro-lithocholic acid transport via bicarbonate countertransport, encoded by SLCO1B3 or SLCO1B1 or SLC51B or SLC51A.
- H2O [cytosol] + ATP [cytosol] + 3-dehydro-Lithocholate [cytosol] → Hydrogen Ion [cytosol] + ADP [cytosol] + Phosphate [cytosol] + 3-dehydro-Lithocholate [bpC]. 3DHLCAabc (Colon), encoded by ABCC3 or ABCB11 or ABCC3 or ABCC3 or ABCC2.
- Hydrogen carbonate [cytosol] + Cholic acid 3-sulfate [extracellular space] ⇌ Hydrogen carbonate [extracellular space] + Cholic acid 3-sulfate [cytosol]. Cholic acid 3-sulfate transport via bicarbonate countertransport, encoded by SLCO1B3 or SLCO1B1.
- H2O [cytosol] + ATP [cytosol] + Cholic acid 3-sulfate [cytosol] → Hydrogen Ion [cytosol] + ADP [cytosol] + Phosphate [cytosol] + Cholic acid 3-sulfate [extracellular space]. Cholic acid 3-sulfate ABC bile acid transporter, encoded by ABCC3 or ABCC3 or ABCC3 or ABCC4 or ABCC2 or ABCG2.
- Hydrogen carbonate [cytosol] + Deoxycholic acid 3-sulfate [extracellular space] ⇌ Hydrogen carbonate [extracellular space] + Deoxycholic acid 3-sulfate [cytosol]. Deoxycholic acid 3-sulfate transport via bicarbonate countertransport, encoded by SLCO1B3 or SLCO1B1.
- H2O [cytosol] + ATP [cytosol] + Deoxycholic acid 3-sulfate [cytosol] → Hydrogen Ion [cytosol] + ADP [cytosol] + Phosphate [cytosol] + Deoxycholic acid 3-sulfate [extracellular space]. Deoxycholic acid 3-sulfate ABC bile acid transporter, encoded by ABCC3 or ABCC3 or ABCC3 or ABCC4 or ABCC2 or ABCG2.
- Hydrogen carbonate [cytosol] + Glycocholic acid 3-sulfate [extracellular space] ⇌ Hydrogen carbonate [extracellular space] + Glycocholic acid 3-sulfate [cytosol]. Glycocholic acid 3-sulfate transport via bicarbonate countertransport, encoded by SLCO1B3 or SLCO1B1.
- H2O [cytosol] + ATP [cytosol] + Glycocholic acid 3-sulfate [cytosol] → Hydrogen Ion [cytosol] + ADP [cytosol] + Phosphate [cytosol] + Glycocholic acid 3-sulfate [extracellular space]. Glycocholic acid 3-sulfate ABC bile acid transporter, encoded by ABCC3 or ABCC3 or ABCC3 or ABCC4 or ABCC2 or ABCG2.
- Hydrogen carbonate [cytosol] + Glycochenodeoxycholic acid 3-sulfate [extracellular space] ⇌ Hydrogen carbonate [extracellular space] + Glycochenodeoxycholic acid 3-sulfate [cytosol]. Glycochenodeoxycholic acid 3-sulfate via bicarbonate countertransport, encoded by SLCO1B3 or SLCO1B1.
- H2O [cytosol] + ATP [cytosol] + Glycochenodeoxycholic acid 3-sulfate [cytosol] → Hydrogen Ion [cytosol] + ADP [cytosol] + Phosphate [cytosol] + Glycochenodeoxycholic acid 3-sulfate [extracellular space]. Glycochenodeoxycholic acid 3-sulfate ABC bile acid transporter, encoded by ABCC3 or ABCC3 or ABCC3 or ABCC4 or ABCC2 or ABCG2.
- Hydrogen carbonate [cytosol] + Glycodeoxycholic acid 3-sulfate [extracellular space] ⇌ Hydrogen carbonate [extracellular space] + Glycodeoxycholic acid 3-sulfate [cytosol]. Glycodeoxycholic acid 3-sulfate via bicarbonate countertransport, encoded by SLCO1B3 or SLCO1B1.
- H2O [cytosol] + ATP [cytosol] + Glycodeoxycholic acid 3-sulfate [cytosol] → Hydrogen Ion [cytosol] + ADP [cytosol] + Phosphate [cytosol] + Glycodeoxycholic acid 3-sulfate [extracellular space]. Glycodeoxycholic acid 3-sulfate ABC bile acid transporter, encoded by ABCC3 or ABCC3 or ABCC3 or ABCC4 or ABCC2 or ABCG2.
- Hydrogen carbonate [cytosol] + Glycoursodeoxycholic acid 3-sulfate [extracellular space] ⇌ Hydrogen carbonate [extracellular space] + Glycoursodeoxycholic acid 3-sulfate [cytosol]. Glycoursodeoxycholic acid 3-sulfate via bicarbonate countertransport, encoded by SLCO1B3 or SLCO1B1.
- H2O [cytosol] + ATP [cytosol] + Glycoursodeoxycholic acid 3-sulfate [cytosol] → Hydrogen Ion [cytosol] + ADP [cytosol] + Phosphate [cytosol] + Glycoursodeoxycholic acid 3-sulfate [extracellular space]. Glycoursodeoxycholic acid 3-sulfate ABC bile acid transporter, encoded by ABCC3 or ABCC3 or ABCC3 or ABCC4 or ABCC2 or ABCG2.
- Hydrogen carbonate [cytosol] + Hyocholic acid [extracellular space] ⇌ Hydrogen carbonate [extracellular space] + Hyocholic acid [cytosol]. hyocholic acid transport via bicarbonate countertransport, encoded by SLCO1B3 or SLCO1B1 or SLC51B or SLC51A.
- Hydrogen carbonate [cytosol] + "Isochenodeoxycholic acid; 3beta,7alpha-Dihydroxy-5beta-cholanic acid" [extracellular space] ⇌ Hydrogen carbonate [extracellular space] + "Isochenodeoxycholic acid; 3beta,7alpha-Dihydroxy-5beta-cholanic acid" [cytosol]. Isochenodeoxycholic acid transport via bicarbonate countertransport, encoded by SLCO1B3 or SLCO1B1 or SLC51B or SLC51A.
- Hydrogen carbonate [cytosol] + "Isochenodeoxycholic acid; 3beta,7alpha,12alpha-Trihydroxy-5beta-cholanic acid" [extracellular space] ⇌ Hydrogen carbonate [extracellular space] + "Isochenodeoxycholic acid; 3beta,7alpha,12alpha-Trihydroxy-5beta-cholanic acid" [cytosol]. Isocholic acid transport via bicarbonate countertransport, encoded by SLCO1B3 or SLCO1B1 or SLC51B or SLC51A.
- Hydrogen carbonate [cytosol] + Lithocholic acid 3-sulfate [extracellular space] ⇌ Hydrogen carbonate [extracellular space] + Lithocholic acid 3-sulfate [cytosol]. Lithocholic acid 3-sulfate transport via bicarbonate countertransport, encoded by SLCO1B3 or SLCO1B1.
- Hydrogen carbonate [cytosol] + Taurocholic acid 3-sulfate [extracellular space] ⇌ Hydrogen carbonate [extracellular space] + Taurocholic acid 3-sulfate [cytosol]. Taurocholic acid 3-sulfate transport via bicarbonate countertransport, encoded by SLCO1B3 or SLCO1B1.
- Hydrogen carbonate [cytosol] + Taurochenodeoxycholic acid 3-sulfate [extracellular space] ⇌ Hydrogen carbonate [extracellular space] + Taurochenodeoxycholic acid 3-sulfate [cytosol]. Taurochenodeoxycholic acid 3-sulfate transport via bicarbonate countertransport, encoded by SLCO1B3 or SLCO1B1.
- Hydrogen carbonate [cytosol] + Taurodeoxycholic acid 3-sulfate [extracellular space] ⇌ Hydrogen carbonate [extracellular space] + Taurodeoxycholic acid 3-sulfate [cytosol]. Taurodeoxycholic acid 3-sulfate transport via bicarbonate countertransport, encoded by SLCO1B3 or SLCO1B1.
- Hydrogen carbonate [cytosol] + Taurohyocholate [extracellular space] ⇌ Hydrogen carbonate [extracellular space] + Taurohyocholate [cytosol]. taurohyocholic acid transport via bicarbonate countertransport, encoded by SLCO1B3 or SLCO1B1 or SLC51B or SLC51A.
- Hydrogen carbonate [cytosol] + Tauroursodeoxycholic acid 3-sulfate [extracellular space] ⇌ Hydrogen carbonate [extracellular space] + Tauroursodeoxycholic acid 3-sulfate [cytosol]. Tauroursodeoxycholic acid 3-sulfate transport via bicarbonate countertransport, encoded by SLCO1B3 or SLCO1B1.
- Hydrogen carbonate [cytosol] + "Ursocholic acid; 3alpha,7beta,12alpha-Trihydroxy-5beta-cholan-24-oic acid; 3alpha,7beta,12alpha-Trihydroxy-5beta-cholanic acid; 7beta-Hydroxyisocholic acid; 7-Epicholic acid" [extracellular space] ⇌ Hydrogen carbonate [extracellular space] + "Ursocholic acid; 3alpha,7beta,12alpha-Trihydroxy-5beta-cholan-24-oic acid; 3alpha,7beta,12alpha-Trihydroxy-5beta-cholanic acid; 7beta-Hydroxyisocholic acid; 7-Epicholic acid" [cytosol]. Ursocholic acid transport via bicarbonate countertransport, encoded by SLCO1B3 or SLCO1B1 or SLC51B or SLC51A.
- Hydrogen carbonate [cytosol] + Ursodeoxycholic acid 3-sulfate [extracellular space] ⇌ Hydrogen carbonate [extracellular space] + Ursodeoxycholic acid 3-sulfate [cytosol]. Ursodeoxycholic acid 3-sulfate transport via bicarbonate countertransport, encoded by SLCO1B3 or SLCO1B1.
- Hydrogen carbonate [cytosol] + Prostaglandin H2 [extracellular space] ⇌ Hydrogen carbonate [extracellular space] + Prostaglandin H2 [cytosol]. Prostaglandin H2 Transport, no gene assigned. MetaNetX MNXR103205.
- Hydrogen carbonate [cytosol] + Prostaglandin I2 [extracellular space] ⇌ Hydrogen carbonate [extracellular space] + Prostaglandin I2 [cytosol]. Prostaglandin I2 Transport, no gene assigned. MetaNetX MNXR103206.
- Prostaglandin I2 [extracellular space] ⇌ Prostaglandin I2 [cytosol]. Organic Anion Transporter 5 Utilized Transport, encoded by SLC22A10. MetaNetX MNXR103207.
- Prostaglandin I2 ⇌ 15-Keto-Prostaglandin F2A in the cytosol. Formation of Prostaglandin I2, no gene assigned.
- Prostaglandin H2 [bpC] ⇌ Prostaglandin H2 [cytosol]. Organic Anion Transporter 5 Utilized Transport (Colon), encoded by SLC22A10.
- H2O [cytosol] + ATP [cytosol] + Ursodeoxycholic acid 3-sulfate [cytosol] → Hydrogen Ion [cytosol] + ADP [cytosol] + Phosphate [cytosol] + Ursodeoxycholic acid 3-sulfate [extracellular space]. Ursodeoxycholic acid 3-sulfate ABC bile acid transporter, encoded by ABCC3 or ABCC3 or ABCC3 or ABCC4 or ABCC2 or ABCG2.
- H2O [cytosol] + ATP [cytosol] + "Ursocholic acid; 3alpha,7beta,12alpha-Trihydroxy-5beta-cholan-24-oic acid; 3alpha,7beta,12alpha-Trihydroxy-5beta-cholanic acid; 7beta-Hydroxyisocholic acid; 7-Epicholic acid" [cytosol] → Hydrogen Ion [cytosol] + ADP [cytosol] + Phosphate [cytosol] + "Ursocholic acid; 3alpha,7beta,12alpha-Trihydroxy-5beta-cholan-24-oic acid; 3alpha,7beta,12alpha-Trihydroxy-5beta-cholanic acid; 7beta-Hydroxyisocholic acid; 7-Epicholic acid" [extracellular space]. Ursocholic acid ABC bile acid transporter, encoded by ABCC3 or ABCB11 or ABCC3 or ABCC3 or ABCC2 or ABCC4.